Carbon fixation pathways in prokaryotes in Vibrio parahaemolyticus BB22OP
Subsystem of Path2Models BMID000000142183, a genome-scale metabolic model of Vibrio parahaemolyticus BB22OP. It holds 28 reactions and 60 genes.
The model assigns no subsystems; reactions are grouped by the KEGG pathway of their KEGG reaction, so a group may be only a fragment of its pathway. Arrows are two-way because the pipeline did not curate directions.

1. Succinate:CoA ligase (ADP-forming), EC 6.2.1.4, 6.2.1.5
   ADP + phosphate + succinyl-CoA(5-) ⇌ CoA + succinate(2-) + ATP  (intracellular)
   Genes: VPBB_0806 or VPBB_0807

2. Succinate:(acceptor) oxidoreductase, EC 1.3.5.1, 1.3.99.1
   H(+) + succinate(2-) + FAD ⇌ H(+) + FADH2 + fumarate(2-)  (intracellular)
   Genes: VPBB_0800 or VPBB_0801 or VPBB_0802 or VPBB_0803 or VPBB_2690 or VPBB_2691 or VPBB_2692 or VPBB_2693

3. (S)-malate hydro-lyase (fumarate-forming), EC 4.2.1.2
   H2O + fumarate(2-) ⇌ (S)-malate  (intracellular)
   Genes: VPBB_1725 or VPBB_2722

4. (S)-malate:NAD+ oxidoreductase, EC 1.1.1.299, 1.1.1.37, 1.1.1.38
   H(+) + NADH(2-) + oxaloacetate ⇌ NAD(+) + (S)-malate  (intracellular)
   Genes: VPBB_0334

5. succinyl-CoA:malate CoA-transferase, EC 2.8.3.-
   succinyl-CoA(5-) + (S)-malate ⇌ (S)-malyl-CoA + succinate(2-)  (intracellular)
   Genes: VPBB_0806 or VPBB_0807

6. (S)-3-Hydroxybutanoyl-CoA:NAD+ oxidoreductase, EC 1.1.1.157, 1.1.1.211, 1.1.1.35
   H(+) + NADH(2-) + acetoacetyl-CoA(4-) ⇌ (S)-3-hydroxybutanoyl-CoA(4-) + NAD(+)  (intracellular)
   Genes: VPBB_0029 or VPBB_2026

7. (S)-3-Hydroxybutanoyl-CoA hydro-lyase, EC 4.2.1.-, 4.2.1.116, 4.2.1.17, 4.2.1.55
   H2O + crotonoyl-CoA(4-) ⇌ (S)-3-hydroxybutanoyl-CoA(4-)  (intracellular)
   Genes: VPBB_0029 or VPBB_2026

8. 5-methyltetrahydrofolate:NAD+ oxidoreductase, EC 1.5.1.20
   H(+) + NADH(2-) + (6R)-5,10-methylenetetrahydrofolate ⇌ 5-methyltetrahydrofolate(2-) + NAD(+)  (intracellular)
   Genes: VPBB_2620

9. isocitrate hydro-lyase (cis-aconitate-forming), EC 4.2.1.3
   H2O + cis-aconitate(3-) ⇌ isocitrate(3-)  (intracellular)
   Genes: VPBB_1506 or VPBB_2321

10. Isocitrate:NADP+ oxidoreductase (decarboxylating), EC 1.1.1.42
   CO(2) + 2-oxoglutarate + NADPH ⇌ NADP(+) + isocitrate(3-)  (intracellular)
   Genes: VPBB_0962

11. 3-oxopropanoate:NADP+ oxidoreductase (CoA-malonylating), EC 1.2.1.-, 1.2.1.18, 1.2.1.75
   H(+) + malonyl-CoA(5-) + NADPH ⇌ CoA + 3-oxopropanoate + NADP(+)  (intracellular)
   Genes: VPBB_A0567 or VPBB_A1025

12. 5,10-methylenetetrahydrofolate:NADP+ oxidoreductase, EC 1.5.1.5
   (6R)-5,10-methylenetetrahydrofolate + NADP(+) ⇌ (6R)-5,10-methenyltetrahydrofolate + NADPH  (intracellular)
   Genes: VPBB_0833

13. 5,10-Methenyltetrahydrofolate 5-hydrolase (decyclizing), EC 3.5.4.9, 6.3.4.3
   H2O + (6R)-5,10-methenyltetrahydrofolate ⇌ H(+) + 10-formyltetrahydrofolate(2-)  (intracellular)
   Genes: VPBB_0833

14. Formate:tetrahydrofolate ligase (ADP-forming), EC 3.5.4.9, 6.3.4.3
   ATP + formate + (6S)-5,6,7,8-tetrahydrofolate ⇌ 10-formyltetrahydrofolate(2-) + ADP + phosphate  (intracellular)
   Genes: VPBB_A0780 or VPBB_1221 or VPBB_2102 or VPBB_2746

15. formate:NADP+ oxidoreductase, EC 1.2.1.2, 1.2.1.43
   formate + NADP(+) ⇌ CO(2) + NADPH  (intracellular)
   Genes: VPBB_1418 or VPBB_1419 or VPBB_1420 or VPBB_A0440

16. phosphate:oxaloacetate carboxy-lyase (adding phosphate;phosphoenolpyruvate-forming), EC 4.1.1.31
   H(+) + oxaloacetate + phosphate ⇌ CO(2) + H2O + phosphoenolpyruvate  (intracellular)
   Genes: VPBB_2618 or VPBB_0119

17. pyruvate:ferredoxin 2-oxidoreductase (CoA-acetylating), EC 1.2.7.-, 1.2.7.1
   H(+) + CO(2) + reduced ferredoxin + acetyl-CoA(4-) ⇌ CoA + oxidized ferredoxin + pyruvate  (intracellular)
   Genes: VPBB_0946 or VPBB_2339 or VPBB_2340 or VPBB_2341 or VPBB_A0593 or VPBB_A0594 or VPBB_A0595 or VPBB_A1430

18. 2-oxoglutarate:ferredoxin oxidoreductase (decarboxylating), EC 1.2.7.3
   2 H(+) + CO(2) + 2 reduced ferredoxin + succinyl-CoA(5-) ⇌ CoA + 2 oxidized ferredoxin + 2-oxoglutarate  (intracellular)
   Genes: VPBB_0804 or VPBB_0805 or VPBB_2339

19. ATP:pyruvate,water phosphotransferase, EC 2.7.9.2
   H2O + pyruvate + ATP ⇌ 2 H(+) + AMP + phosphoenolpyruvate + phosphate  (intracellular)
   Genes: VPBB_A0343 or VPBB_0364 or VPBB_1875 or VPBB_A0770

20. Pyruvate:carbon-dioxide ligase (ADP-forming), EC 6.4.1.1
   pyruvate + ATP + bicarbonate ⇌ H(+) + oxaloacetate + ADP + phosphate  (intracellular)
   Genes: VPBB_2365 or VPBB_2366

21. acetyl-CoA:oxaloacetate C-acetyltransferase [(pro-S)-carboxymethyl-forming, ADP-phosphorylating], EC 2.3.3.8, 4.1.3.6
   CoA + citrate + ATP ⇌ acetyl-CoA(4-) + oxaloacetate + ADP + phosphate  (intracellular)
   Genes: VPBB_0799

22. Acetate:CoA ligase (AMP-forming), EC 6.2.1.1
   diphosphate(3-) + AMP + acetyl-CoA(4-) ⇌ CoA + acetate + ATP  (intracellular)
   Genes: VPBB_2727

23. ATP:acetate phosphotransferase, EC 2.7.2.1, 2.7.2.15
   acetyl phosphate(2-) + ADP ⇌ acetate + ATP  (intracellular)
   Genes: VPBB_1918 or VPBB_A0558

24. Acetyl-CoA:acetyl-CoA C-acetyltransferase, EC 2.3.1.16, 2.3.1.9
   CoA + acetoacetyl-CoA(4-) ⇌ 2 acetyl-CoA(4-)  (intracellular)
   Genes: VPBB_A0566 or VPBB_A1026 or VPBB_A1104

25. acetyl-CoA:phosphate acetyltransferase, EC 2.3.1.8
   CoA + acetyl phosphate(2-) ⇌ acetyl-CoA(4-) + phosphate  (intracellular)
   Genes: VPBB_1919

26. Acetyl-CoA:carbon-dioxide ligase (ADP-forming), EC 6.4.1.2
   H(+) + malonyl-CoA(5-) + ADP + phosphate ⇌ acetyl-CoA(4-) + ATP + bicarbonate  (intracellular)
   Genes: VPBB_2008 or VPBB_2729 or VPBB_2730 or VPBB_A0735

27. citrate hydro-lyase (cis-aconitate-forming), EC 4.2.1.3, 4.2.1.4
   H2O + cis-aconitate(3-) ⇌ citrate  (intracellular)
   Genes: VPBB_1506 or VPBB_2321

28. 3-Hydroxypropionyl-CoA hydro-lyase, EC 4.2.1.116, 4.2.1.17
   H2O + acryloyl-CoA(4-) ⇌ 3-hydroxypropanoyl-CoA(4-)  (intracellular)
   Genes: VPBB_0029 or VPBB_2026